A KEGG organism pathway
Organism: Verrucomicrobia bacterium IMCC26134 (Prokaryotes > Bacteria > Verrucomicrobiota > unclassified Verrucomicrobia)
Genes are placed on KEGG's reference pathway by orthology. The organism may not use every step.

## Reaction sequence 1 (genes listed for only part of it)
1. D-Glucose 1-phosphate => dTDP-glucose. dTTP + D-Glucose 1-phosphate <=> Diphosphate + dTDP-glucose (R02328, EC 2.7.7.24). Catalysed by glucose-1-phosphate thymidylyltransferase: IMCC26134_11825.
2. dTDP-glucose => dTDP-4-oxo-6-deoxy-D-glucose. dTDP-glucose <=> dTDP-4-oxo-6-deoxy-D-glucose + H2O (R06513, EC 4.2.1.46). Catalysed by dTDP-glucose 4,6-dehydratase: IMCC26134_07510.
3. dTDP-4-oxo-6-deoxy-D-glucose => dTDP-4-dehydro-beta-L-rhamnose. Reaction R06514. No gene is listed for this step.
4. dTDP-4-dehydro-beta-L-rhamnose => dTDP-L-rhamnose. Reaction R02777. No gene is listed for this step.

## Further reactions
* D-Glucose 1-phosphate <=> D-Glucose 6-phosphate (R08639, EC 5.4.2.2). Catalysed by phosphoglucomutase: IMCC26134_03935.
* D-Glucose 6-phosphate <=> 1D-myo-Inositol 3-phosphate (R07324, EC 5.5.1.4). Catalysed by myo-inositol-1-phosphate synthase: IMCC26134_14815.
* 1D-myo-Inositol 3-phosphate => myo-Inositol. 1D-myo-Inositol 3-phosphate + H2O <=> myo-Inositol + Orthophosphate (R01187, EC 3.1.3.25). Catalysed by myo-inositol-1(or 4)-monophosphatase: IMCC26134_01525, IMCC26134_04725.
* D-Glucose => D-Glucose 6-phosphate. ATP + D-Glucose <=> ADP + D-Glucose 6-phosphate (R00299, EC 2.7.1.2). Catalysed by glucokinase: IMCC26134_05715.

Name of this pathway: Streptomycin biosynthesis - Verrucomicrobia bacterium IMCC26134
KEGG pathway vba00521
Class: Metabolism > Biosynthesis of other secondary metabolites
